Path2Models BMID000000141271: One carbon pool by folate
Organism: Mycoplasma bovis (strain ATCC 25523 / PG45)
16 reactions and 6 genes.
The model assigns no subsystems; reactions are grouped by the KEGG pathway of their KEGG reaction, so a group may be only a fragment of its pathway. Arrows are two-way because the pipeline did not curate directions.

1. 5,10-Methylenetetrahydrofolate:glycine hydroxymethyltransferase (MNXR2619_i), EC 2.1.2.1
   (6R)-5,10-methylenetetrahydrofolate + H2O + glycine ⇌ L-serine + (6S)-5,6,7,8-tetrahydrofolate  (intracellular)
   Genes: glyA [MBOVPG45_0079] or MetaCyc_GHDH_79_MONOMER

2. 10-Formyltetrahydrofolate:L-methionyl-tRNA N-formyltransferase (MNXR55425_i), EC 2.1.2.9
   (6S)-5,6,7,8-tetrahydrofolate + N-formylmethionyl-tRNA(fMet) ⇌ 10-formyltetrahydrofolate(2-) + Met-tRNA(Met)  (intracellular)
   Genes: fmt [MBOVPG45_0727]

3. 5,10-Methenyltetrahydrofolate 5-hydrolase (decyclizing) (MNXR3641_i), EC 3.5.4.9, 6.3.4.3
   H2O + (6R)-5,10-methenyltetrahydrofolate ⇌ H(+) + 10-formyltetrahydrofolate(2-)  (intracellular)
   Genes: MBOVPG45_RS00745 [MBOVPG45_0152] or MetaCyc_GHDH_152_MONOMER

4. 10-Formyltetrahydrofolate amidohydrolase (MNXR2317_i), EC 3.5.1.10
   H2O + 10-formyltetrahydrofolate(2-) ⇌ H(+) + formate + (6S)-5,6,7,8-tetrahydrofolate  (intracellular)

5. Formate:tetrahydrofolate ligase (ADP-forming) (MNXR2319_i), EC 3.5.4.9, 6.3.4.3
   ATP + formate + (6S)-5,6,7,8-tetrahydrofolate ⇌ 10-formyltetrahydrofolate(2-) + ADP + phosphate  (intracellular)

6. 5,10-Methylenetetrahydrofolate:D-alanine 2-hydroxymethyltransferase (MNXR14750_i), EC 2.1.2.7
   D-alanine zwitterion + (6R)-5,10-methylenetetrahydrofolate + H2O ⇌ 2-methylserine zwitterion + (6S)-5,6,7,8-tetrahydrofolate  (intracellular)
   Genes: glyA [MBOVPG45_0079]

7. S-aminomethyldihydrolipoylprotein:(6S)-tetrahydrofolate aminomethyltransferase (ammonia-forming) (MNXR55550_i), EC 2.1.2.10
   NH4(+) + dihydrolipoylprotein + (6R)-5,10-methylenetetrahydrofolate ⇌ (6S)-5,6,7,8-tetrahydrofolate + S(8)-aminomethyldihydrolipoylprotein  (intracellular)
   Genes: glyA [MBOVPG45_0079]

8. Trimethylsulfonium:tetrahydrofolate N-methyltransferase (MNXR15078_i), EC 2.1.1.19
   H(+) + 5-methyltetrahydrofolate(2-) + dimethyl sulfide ⇌ trimethylsulfonium + (6S)-5,6,7,8-tetrahydrofolate  (intracellular)

9. 5-Methyltetrahydrofolate:L-homocysteine S-methyltransferase (MNXR3495_i), EC 2.1.1.13, 2.1.1.14
   L-methionine zwitterion + (6S)-5,6,7,8-tetrahydrofolate ⇌ homocysteine zwitterion + 5-methyltetrahydrofolate(2-)  (intracellular)

10. 5-methyltetrahydrofolate:NAD+ oxidoreductase (MNXR3644_i), EC 1.5.1.20
   H(+) + NADH(2-) + (6R)-5,10-methylenetetrahydrofolate ⇌ 5-methyltetrahydrofolate(2-) + NAD(+)  (intracellular)

11. 5-methyltetrahydrofolate:ferredoxin oxidoreductase (MNXR8683_i), EC 1.5.7.1
   2 H(+) + 2 reduced ferredoxin + (6R)-5,10-methylenetetrahydrofolate ⇌ 2 oxidized ferredoxin + 5-methyltetrahydrofolate(2-)  (intracellular)

12. 5,10-methylenetetrahydrofolate:NAD+ oxidoreductase (MNXR3643_i), EC 1.5.1.15, 1.5.1.5
   (6R)-5,10-methylenetetrahydrofolate + NAD(+) ⇌ NADH(2-) + (6R)-5,10-methenyltetrahydrofolate  (intracellular)
   Genes: MBOVPG45_RS00745 [MBOVPG45_0152] or MetaCyc_GHDH_152_MONOMER

13. 5,10-methylenetetrahydrofolate:NADP+ oxidoreductase (MNXR3642_i), EC 1.5.1.5
   (6R)-5,10-methylenetetrahydrofolate + NADP(+) ⇌ (6R)-5,10-methenyltetrahydrofolate + NADPH  (intracellular)
   Genes: MBOVPG45_RS00745 [MBOVPG45_0152] or MetaCyc_GHDH_152_MONOMER

14. 5-Formyltetrahydrofolate cyclo-ligase (ADP-forming) (MNXR55443_i), EC 6.3.3.2
   H(+) + ATP + 5-Formyltetrahydrofolate ⇌ H(+) + (6R)-5,10-methenyltetrahydrofolate + ADP + phosphate  (intracellular)
   Genes: MBOVPG45_RS01165 [MBOVPG45_0233]

15. 5,6,7,8-tetrahydrofolate:NADP+ oxidoreductase (MNXR1561_i), EC 1.5.1.3
   H(+) + dihydrofolate(2-) + NADPH ⇌ NADP(+) + (6S)-5,6,7,8-tetrahydrofolate  (intracellular)

16. 5,10-Methylenetetrahydrofolate:dUMP C-methyltransferase (MNXR5095_i), EC 2.1.1.45
   (6R)-5,10-methylenetetrahydrofolate + dUMP ⇌ dTMP + dihydrofolate(2-)  (intracellular)